One subsystem of 53436.3 (emmamglass/PATHGENN), a genome-scale metabolic model of Treponema pallidum subsp. endemicum: 53 reactions and 26 genes.
The model file names no subsystems; reactions are grouped by the subsystem or pathway that their identifiers have in BiGG, VMH, KEGG or MetaCyc, so a group may be only a fragment of its pathway.
Identifiers like pvo:PVOR_03923 are KEGG genes, often of other species, which seem to stand in for this genome's matching genes.

1. 5'-Nucleotidase (Dcmp), EC 3.1.3.-, 3.1.3.5
   dCMP + H2O => Deoxycytidine + Phosphate  (cytosol)
   Genes: pvo:PVOR_03923 or tpa:TP_0104 or sfh:SFHH103_02859 or tpw:TPANIC_0419

2. Deoxycytidine aminohydrolase, EC 3.5.4.14, 3.5.4.5
   H2O + H+ + Deoxycytidine <=> NH3 + Deoxyuridine  (cytosol)
   Genes: dau:Daud_2046

3. deoxyuridine:orthophosphate 2-deoxy-D-ribosyltransferase, EC 2.4.2.1, 2.4.2.23, 2.4.2.3
   Phosphate + Deoxyuridine <=> Uracil + deoxyribose-1-phosphate  (cytosol)
   Genes: tpa:TP_1027 or tpa:TP_0734

4. Uridine:Phosphate Alpha-D-Ribosyltransferase, EC 2.4.2.2, 2.4.2.3
   Phosphate + Uridine <=> Uracil + Ribose 1-phosphate  (cytosol)
   Genes: tpa:TP_1027

5. UMP diphosphorylase, EC 2.4.2.9
   Uracil + PRPP => PPi + H+ + UMP  (cytosol)
   Genes: tpa:TP_0448

6. ITP:uridine 5'-phosphotransferase, EC 2.7.1.48
   ITP + Uridine <=> IDP + UMP + H+  (cytosol)
   Genes: tpc:TPECDC2_0667

7. ITP:cytidine 5'-phosphotransferase, EC 2.7.1.48
   ITP + Cytidine <=> CMP + H+ + IDP  (cytosol)
   Genes: tpc:TPECDC2_0667

8. dUTP:uridine 5'-phosphotransferase, EC 2.7.1.48
   dUTP + Uridine <=> dUDP + H+ + UMP  (cytosol)
   Genes: tpc:TPECDC2_0667

9. dGTP:uridine 5'-phosphotransferase, EC 2.7.1.48
   dGTP + Uridine <=> dGDP + H+ + UMP  (cytosol)
   Genes: tpc:TPECDC2_0667

10. GTP:uridine 5'-phosphotransferase, EC 2.7.1.48
   GTP + Uridine <=> GDP + H+ + UMP  (cytosol)
   Genes: tpc:TPECDC2_0667

11. UTP:uridine 5'-phosphotransferase, EC 2.7.1.48
   UTP + Uridine <=> UDP + H+ + UMP  (cytosol)
   Genes: tpc:TPECDC2_0667

12. dCTP:uridine 5'-phosphotransferase, EC 2.7.1.48
   Uridine + dCTP <=> H+ + UMP + dCDP  (cytosol)
   Genes: tpc:TPECDC2_0667

13. dTTP:uridine 5'-phosphotransferase, EC 2.7.1.48
   Uridine + TTP <=> H+ + UMP + dTDP  (cytosol)
   Genes: tpc:TPECDC2_0667

14. ATP:uridine 5'-phosphotransferase, EC 2.7.1.48
   ATP + Uridine <=> ADP + H+ + UMP  (cytosol)
   Genes: tpc:TPECDC2_0667

15. dATP:uridine 5'-phosphotransferase, EC 2.7.1.48
   dATP + Uridine <=> H+ + UMP + dADP  (cytosol)
   Genes: tpc:TPECDC2_0667

16. Rxnqt-4150, EC 3.1.3.5
   H2O + UMP => Phosphate + Uridine  (cytosol)
   Genes: pvo:PVOR_03923 or tpa:TP_0104 or sfh:SFHH103_02859 or tpw:TPANIC_0419

17. Cytidine Deaminase, EC 3.5.4.5
   H2O + H+ + Cytidine <=> NH3 + Uridine  (cytosol)
   Genes: dau:Daud_2046

18. Ump Kinase, EC 2.7.4.14, 2.7.4.22, 2.7.4.4
   ATP + H+ + UMP <=> ADP + UDP  (cytosol)
   Genes: tpa:TP_0342 or tpa:TP_0099

19. dATP:cytidine 5'-phosphotransferase, EC 2.7.1.48
   dATP + Cytidine <=> dADP + CMP + H+  (cytosol)
   Genes: tpc:TPECDC2_0667

20. dTTP:cytidine 5'-phosphotransferase, EC 2.7.1.48
   TTP + Cytidine <=> dTDP + CMP + H+  (cytosol)
   Genes: tpc:TPECDC2_0667

21. Thymidylate Kinase, EC 2.7.4.12, 2.7.4.13, 2.7.4.9
   ATP + H+ + dTMP <=> ADP + dTDP  (cytosol)
   Genes: tpa:TP_0354

22. Dtdp Phosphotransferase, EC 2.7.4.6
   ATP + dTDP <=> ADP + TTP  (cytosol)
   Genes: tpa:TP_1010

23. dCTP:cytidine 5'-phosphotransferase, EC 2.7.1.48
   dCTP + Cytidine <=> CMP + dCDP + H+  (cytosol)
   Genes: tpc:TPECDC2_0667

24. Cytidylate Kinase, EC 2.7.4.14, 2.7.4.25
   ATP + H+ + dCMP <=> ADP + dCDP  (cytosol)
   Genes: tpa:TP_0342

25. Dcdp Phosphotransferase, EC 2.7.4.6
   ATP + dCDP <=> ADP + dCTP  (cytosol)
   Genes: tpa:TP_1010

26. 2'-Deoxycytidine diphosphate:oxidized-thioredoxin 2'-oxidoreductase, EC 1.17.4.1
   CDP + trdrd <=> H2O + dCDP + trdox  (cytosol)
   Genes: tpa:TP_1008 or tpc:TPECDC2_0053

27. Thioredoxin Reductase (Nadph), EC 1.6.4.5, 1.8.1.9
   trdox + NADPH + H+ <=> trdrd + NADP  (cytosol)
   Genes: msal:DSM43276_02439 or tpa:TP_0814

28. 2'-Deoxyuridine 5'-diphosphate:oxidized-thioredoxin, EC 1.17.4.1
   UDP + trdrd <=> H2O + dUDP + trdox  (cytosol)
   Genes: tpa:TP_1008 or tpc:TPECDC2_0053

29. dUTP:cytidine 5'-phosphotransferase, EC 2.7.1.48
   dUTP + Cytidine <=> CMP + H+ + dUDP  (cytosol)
   Genes: tpc:TPECDC2_0667

30. ATP:dUMP phosphotransferase, EC 2.7.4.4, 2.7.4.9
   ATP + H+ + dUMP <=> ADP + dUDP  (cytosol)
   Genes: tpa:TP_0354

31. Dudp Phosphotransferase, EC 2.7.4.6
   ATP + dUDP <=> ADP + dUTP  (cytosol)
   Genes: tpa:TP_1010

32. Dutp Pyrophosphatase, EC 3.6.1.19, 3.6.1.23
   H2O + dUTP => PPi + 2 H+ + dUMP  (cytosol)
   Genes: tpa:TP_0885 or tpa:TP_0438 or tpa:TP_0778

33. 5'-Nucleotidase (Dump), EC 3.1.3.5
   dUMP + H2O => Deoxyuridine + Phosphate  (cytosol)
   Genes: pvo:PVOR_03923 or tpa:TP_0104 or sfh:SFHH103_02859 or tpw:TPANIC_0419

34. Dcmp Aminohydrolase, EC 3.5.4.12
   H2O + H+ + dCMP <=> NH3 + dUMP  (cytosol)
   Genes: tpa:TP_0274

35. 5,10-Methylenetetrahydrofolate,Nadph:Dump C-Methyltransferase, EC 2.1.1.148
   FADH2 + 5-10-Methylenetetrahydrofolate + dUMP <=> FAD + Tetrahydrofolate + dTMP  (cytosol)
   Genes: tpa:TP_1007

36. 5'-nucleotidase (dTMP), EC 3.1.3.35, 3.1.3.5
   dTMP + H2O => Thymidine + Phosphate  (cytosol)
   Genes: pvo:PVOR_03923 or tpa:TP_0104 or sfh:SFHH103_02859 or tpw:TPANIC_0419

37. dGTP:cytidine 5'-phosphotransferase, EC 2.7.1.48
   dGTP + Cytidine <=> CMP + H+ + dGDP  (cytosol)
   Genes: tpc:TPECDC2_0667

38. 2',3'-Cyclic UMP 3'-nucleotidohydrolase, EC 3.1.4.16
   2',3'-Cyclic UMP + H2O <=> 3'-UMP + H+  (cytosol)
   Genes: pvo:PVOR_03923 or pxl:BS614_05930

39. 3'-nucleotidase (3'-UMP), EC 3.1.3.6
   H2O + 3'-UMP => Phosphate + Uridine  (cytosol)
   Genes: pvo:PVOR_03923 or pxl:BS614_05930

40. Cytidine-5'-Monophosphate Phosphohydrolase, EC 3.1.3.5, 3.1.3.91
   H2O + CMP => Phosphate + Cytidine  (cytosol)
   Genes: pvo:PVOR_03923 or tpa:TP_0104 or sfh:SFHH103_02859 or tpw:TPANIC_0419

41. UTP:cytidine 5'-phosphotransferase, EC 2.7.1.48
   UTP + Cytidine <=> UDP + CMP + H+  (cytosol)
   Genes: tpc:TPECDC2_0667

42. ATP:cytidine 5'-phosphotransferase, EC 2.7.1.-, 2.7.1.213, 2.7.1.48
   ATP + Cytidine <=> ADP + CMP + H+  (cytosol)
   Genes: tpc:TPECDC2_0667

43. GTP:cytidine 5'-phosphotransferase, EC 2.7.1.-, 2.7.1.48
   GTP + Cytidine <=> GDP + CMP + H+  (cytosol)
   Genes: tpc:TPECDC2_0667

44. 2',3'-Cyclic CMP 3'-nucleotidohydrolase, EC 3.1.4.16
   2',3'-Cyclic CMP + H2O <=> 3'-CMP + H+  (cytosol)
   Genes: pvo:PVOR_03923 or pxl:BS614_05930

45. 3'-nucleotidase (3'-cMP), EC 3.1.3.6
   H2O + 3'-CMP => Phosphate + Cytidine  (cytosol)
   Genes: pvo:PVOR_03923 or pxl:BS614_05930

46. Cytidylate Kinase, EC 2.7.4.14, 2.7.4.25
   ATP + CMP + H+ <=> CDP + ADP  (cytosol)
   Genes: tpa:TP_0342

47. ATP:CDP phosphotransferase, EC 2.7.4.6
   ATP + CDP <=> ADP + CTP  (cytosol)
   Genes: tpa:TP_1010

48. CARBPSYN-RXN, EC 6.3.5.5
   H2CO3 + H2O + 2 ATP + L-Glutamine => Carbamoylphosphate + 2 ADP + Phosphate + L-Glutamate + 2 H+  (cytosol)
   Genes: haxi:HAALTHF_04080n or ctc:CTC_01706

49. ATP:UDP phosphotransferase, EC 2.7.4.6
   ATP + UDP <=> ADP + UTP  (cytosol)
   Genes: tpa:TP_1010

50. CTP synthase, EC 6.3.4.2
   H2O + ATP + L-Glutamine + UTP => ADP + Phosphate + L-Glutamate + CTP + 2 H+  (cytosol)
   Genes: tph:TPChic_0305

51. Utp:Ammonia Ligase (Adp-Forming), EC 6.3.4.2
   ATP + NH3 + UTP => ADP + Phosphate + CTP + 2 H+  (cytosol)
   Genes: tph:TPChic_0305

52. Atp:2'-Deoxy-5-Hydroxymethylcytidine-5'-Diphosphate Phosphotransferase, EC 2.7.4.6
   2'-Deoxy-5-hydroxymethylcytidine-5'-diphosphate + ATP <=> 2'-Deoxy-5-hydroxymethylcytidine-5'-triphosphate + ADP  (cytosol)
   Genes: tpa:TP_1010

53. Cytosine aminohydrolase, EC 3.5.4.1
   H2O + H+ + Cytosine => NH3 + Uracil  (cytosol)

Genes: tpc:TPECDC2_0667, pvo:PVOR_03923, tpa:TP_0104, sfh:SFHH103_02859, tpw:TPANIC_0419, pxl:BS614_05930, tpa:TP_0274, msal:DSM43276_02439, tpa:TP_0814, tpa:TP_0885, tpa:TP_0438, tpa:TP_0778, tpa:TP_0342, tpa:TP_0099, tpa:TP_0354, haxi:HAALTHF_04080n, ctc:CTC_01706, tph:TPChic_0305, tpa:TP_1010, tpa:TP_1027, tpa:TP_0734, tpa:TP_1007, tpa:TP_1008, tpc:TPECDC2_0053, dau:Daud_2046, tpa:TP_0448

Subsystem: Pyrimidine metabolism